Fischerella-sp-NIES-3754 (paromita98/RECONSTRUCTION-OF-GENOME-SCALE-METABOLIC-MODEL): spheroidene and spheroidenone biosynthesis
Organism: an organism or community that the file does not name
8 reactions and 1 gene.

1. lycopene hydro-lyase (1-hydroxy-1,2-dihydrolycopene-forming) (rxn07347_c0), EC 4.2.1.131
   H2O + gamma-Carotene -> 1'-Hydroxy-gamma-carotene  (cytosol)
   Genes: NZ_AP017305_1_1530262_1531044
   KEGG R07516; MetaNetX MNXR111137

2. lycopene hydro-lyase (1-hydroxy-1,2-dihydrolycopene-forming) (rxn07350_c0), EC 4.2.1.131
   H2O + Lycopene -> Rhodopin  (cytosol)
   Genes: NZ_AP017305_1_1530262_1531044
   KEGG R07519; MetaNetX MNXR111140

3. lycopene hydro-lyase (1-hydroxy-1,2-dihydrolycopene-forming) (rxn07353_c0), EC 4.2.1.131
   H2O + Anhydrorhodovibrin <-> Rhodovibrin  (cytosol)
   Genes: NZ_AP017305_1_1530262_1531044
   KEGG R07522; MetaNetX MNXR111143

4. lycopene hydro-lyase (1-hydroxy-1,2-dihydrolycopene-forming) (rxn07359_c0), EC 4.2.1.131
   H2O + 3,4-Dihydroanhydrorhodovibrin <-> 3',4'-Dihydrorhodovibrin  (cytosol)
   Genes: NZ_AP017305_1_1530262_1531044
   KEGG R07528; MetaNetX MNXR111149

5. lycopene hydro-lyase (1-hydroxy-1,2-dihydrolycopene-forming) (rxn07363_c0), EC 4.2.1.131
   H2O + Neurosporene -> Chloroxanthin  (cytosol)
   Genes: NZ_AP017305_1_1530262_1531044
   KEGG R07532; MetaNetX MNXR111153

6. lycopene hydro-lyase (1-hydroxy-1,2-dihydrolycopene-forming) (rxn07367_c0), EC 4.2.1.131
   H2O + Spheroidene <-> Hydroxyspheroidene  (cytosol)
   Genes: NZ_AP017305_1_1530262_1531044
   KEGG R07536; MetaNetX MNXR111157

7. lycopene hydro-lyase (1-hydroxy-1,2-dihydrolycopene-forming) (rxn07370_c0), EC 4.2.1.131
   H2O + Spheroidenone <-> Hydroxyspheroidenone  (cytosol)
   Genes: NZ_AP017305_1_1530262_1531044
   KEGG R07539; MetaNetX MNXR111160

8. lycopene hydro-lyase (1-hydroxy-1,2-dihydrolycopene-forming) (rxn07374_c0), EC 4.2.1.131
   H2O + Chlorobactene -> Hydroxychlorobactene  (cytosol)
   Genes: NZ_AP017305_1_1530262_1531044
   KEGG R07543; MetaNetX MNXR111164